blankName (saracardoso/Metabolic_Models): Purine metabolism
Organism: Homo sapiens
104 reactions and 138 genes.

reaction | equation | compartment | EC | gene rule | PMID
MAR03998 | ADP + H2O -> AMP + H+ + Pi | cytosol | 3.6.1.5, 3.6.1.6 | ENTPD2 or ENTPD1 or ENTPD3 or CANT1 or ENTPD5 or ENTPD8 or ENTPD4 or ENTPD6 | 11278936 Closed in the default model.
MAR04000 | ATP -> cAMP + PPi | cytosol | 4.6.1.1, 4.6.1.2 | (GUCY1B1 and GUCY1A1) or GUCY2C or ADCY2 or GUCY2F or ADCY7 or ADCY4 or GUCY2D or ADCY3 or ADCY10 or GUCY1A2 or ADCY8 or NPR2 or ADCY9 or ADCY1 or NPR1 or ADCY5 or ADCY6 | 10966920, 15659711
MAR04014 | cAMP + H2O -> AMP + H+ | cytosol | 3.1.4.17 | PDE4A or PDE8A or PDE6C or PDE4C or PDE10A or PDE8B or PDE4D or PDE1A or PDE1B or PDE11A or PDE6A or PDE6B or IL18BP or PDE5A or PDE6H or PDE3B or PDE1C or PDE6D or PDE9A or PDE7B or PDE3A or PDE4B or PDE6G or PDE2A or PDE7A | 10441464, 11368177, 14604994, 17324123, 3007144 Closed in the default model.
MAR04002 | 2 ADP -> AMP + ATP | cytosol | 2.7.4.3 | AK2 or AK6 or AK1 or AK7 or AK3 or AK5 or AK9 or AK4 or AK8 or TAF9 | 16798851, 1969292, 211388, 6182143, 6244157 Closed in the default model.
MAR04004 | 2 ADP -> AMP + ATP | mitochondria | 2.7.4.3 | AK2 or AK6 or AK1 or AK7 or AK3 or AK5 or AK9 or AK4 or AK8 or TAF9 | 16798851, 1969292, 211388, 6182143, 6244157 Closed in the default model.
MAR04010 | AMP + H2O -> adenosine + Pi | cytosol | 3.1.3.5 | ACP3 or NT5C2 or NT5C1A or NT5C3A or NT5C or NT5E or NT5C3B or RBAK or NT5C1B or NT5M or NT5C1B-RDH14 | 1550832 Closed in the default model.
MAR04012 | adenosine + ATP -> ADP + AMP + H+ | cytosol | 2.7.1.20, 2.7.1.74 | ADK or DCK | 132087, 3030413, 6315069
MAR04481 | adenosine + H2O -> inosine + NH3 | cytosol | 3.5.4.4 | ADA2 or ADA | 15016824
MAR04574 | inosine + Pi <-> hypoxanthine + ribose-1-phosphate | cytosol | 2.4.2.1 | PNP | 2301, 37803
MAR04418 | IMP + PPi <-> hypoxanthine + PRPP | cytosol | 2.4.2.8 | HPRT1 | 16861950
MAR04519 | H2O + hypoxanthine + NAD+ -> H+ + NADH + xanthine | cytosol | 1.17.1.4 | XDH | 2713424, 8248161
MAR04646 | H2O + NAD+ + xanthine -> H+ + NADH + urate | cytosol | 1.17.1.4 | XDH | 11246119, 12632927 Closed in the default model.
MAR06602 | H2O2 + urate -> alloxan + 2 H+ + urea | cytosol | 1.11.1.7 | PRDX6 or EPX or PXDN or PXDNL or LPO | 10600166 Closed in the default model.
MAR06611 | H2O + O2 + urate <-> 5-hydroxyisourate + H2O2 | cytosol | 1.7.3.3 | - | -
MAR06610 | 5-hydroxyisourate + H2O -> allantoin + CO2 | cytosol | - | - | 8248161, 11342423
MAR03167: RE2591C | urate -> H+ + urate radical | cytosol | 2.5.1.18 | - | 8325534 Closed in the default model.
MAR06605 | H2O + urate radical -> hydroxide + urate | cytosol | - | - | 8325534 Closed in the default model.
MAR06606 | ascorbate + urate radical -> monodehydroascorbate + urate | cytosol | - | - | 8325534 Closed in the default model.
MAR06607 | H2O + urate radical -> hydroxyl radical + urate | cytosol | - | - | - Closed in the default model.
MAR04649 | H2O + O2 + xanthine -> H2O2 + urate | cytosol | 1.17.3.2 | XDH | 16087479, 1643670, 16756494, 18600557, 8343533
MAR04663 | Pi + xanthosine <-> ribose-1-phosphate + xanthine | cytosol | 2.4.2.1 | PNP | 2301, 37803
MAR04651 | guanosine + Pi <-> guanine + ribose-1-phosphate | cytosol | 2.4.2.15, 2.4.2.1 | PNP | 2301, 37803
MAR04452 | GMP + PPi <-> guanine + PRPP | cytosol | 2.4.2.8 | HPRT1 | 15178494, 17081813, 7402756
MAR04518 | guanine + H2O -> NH3 + xanthine | cytosol | 3.5.4.3 | GDA | 10348987, 14342518, 16742482, 4821397, 4822729, 950009 Closed in the default model.
MAR04664 | PRPP + xanthine -> PPi + xanthosine-5-phosphate | cytosol | 2.4.2.22 | HPRT1 | -
MAR04046 | ATP + glutamine + H2O + xanthosine-5-phosphate -> AMP + glutamate + GMP + 2 H+ + PPi | cytosol | 6.3.5.2 | GMPS | 3436958, 6260205, 8089153
MAR04020 | ADP + GDP <-> ATP + GMP | cytosol | 2.7.4.8 | GUK1 | 8663313
MAR04419 | GMP + H+ + NADPH -> IMP + NADP+ + NH3 | cytosol | 1.7.1.7 | GMPR2 or GMPR | 12009299, 12669231 Closed in the default model.
MAR04038 | FAICAR <-> H2O + IMP | cytosol | 3.5.4.10 | ATIC | 8567683, 9332377
MAR04040 | H2O + IMP + NAD+ -> H+ + NADH + xanthosine-5-phosphate | cytosol | 1.1.1.205 | IMPDH1 or IMPDH2 | 4371273
MAR04453 | ATP + NH3 + xanthosine-5-phosphate -> AMP + GMP + H+ + PPi | cytosol | 6.3.4.1 | GMPS | 6260205, 6698284, 7559506, 7706277, 8089153
MAR04449 | GMP + H2O -> guanosine + Pi | cytosol | 3.1.3.5 | ACP3 or NT5C2 or NT5C1A or NT5C3A or NT5C or NT5E or NT5C3B or RBAK or NT5C1B or NT5M or NT5C1B-RDH14 | 10899995 Closed in the default model.
MAR04705 | H2O + xanthosine-5-phosphate -> Pi + xanthosine | cytosol | 3.1.3.5 | ACP3 or NT5C2 or NT5C1A or NT5C3A or NT5C or NT5E or NT5C3B or RBAK or NT5C1B or NT5M or NT5C1B-RDH14 | 11690631, 17405878, 6284244, 7999131
MAR04042 | aspartate + GTP + IMP -> adenylosuccinate + GDP + 2 H+ + Pi | cytosol | 6.3.4.4 | ADSS2 or ADSS1 | 1592113
MAR04412 | AMP + fumarate <-> adenylosuccinate | cytosol | 4.3.2.2 | TNRC6B or ADSL | 1872474
MAR04417 | H2O + IMP -> inosine + Pi | cytosol | 3.1.3.5 | ACP3 or NT5C2 or NT5C1A or NT5C3A or NT5C or NT5E or NT5C3B or RBAK or NT5C1B or NT5M or NT5C1B-RDH14 | 11690631, 7999131 Closed in the default model.
MAR08975: Insosine Kinase | ATP + inosine -> ADP + H+ + IMP | cytosol | - | - | - Closed in the default model.
MAR04603 | 2-deoxy-D-ribose-1-phosphate + guanine <-> deoxyguanosine + Pi | cytosol | 2.4.2.1, 2.4.2.4 | TYMP or PNP | 2301, 37803
MAR04600 | ATP + deoxyguanosine -> ADP + dGMP + H+ | cytosol | 2.7.1.113 | DGUOK | 15748706
MAR04602 | dGMP + H2O -> deoxyguanosine + Pi | cytosol | 3.1.3.5 | ACP3 or NT5C2 or NT5C1A or NT5C3A or NT5C or NT5E or NT5C3B or RBAK or NT5C1B or NT5M or NT5C1B-RDH14 | 11690631, 17405878, 6284244, 7999131
MAR05353 | ADP + dGDP <-> ATP + dGMP | cytosol | 2.7.4.8 | GUK1 | 164875, 211390, 3024975, 4307347, 5552394
MAR04085 | AMP + PPi <-> adenine + PRPP | cytosol | 2.4.2.7 | APRT | 6778226, 692402
MAR04695 | 2-deoxy-D-ribose-1-phosphate + adenine <-> deoxyadenosine + Pi | cytosol | 2.4.2.1, 2.4.2.4 | TYMP or PNP | 2301, 37803
MAR04694 | deoxyadenosine + H2O -> deoxyinosine + NH3 | cytosol | 3.5.4.4 | ADA2 or ADA | 12381379, 4625871, 9388
MAR04709 | 2-deoxy-D-ribose-1-phosphate + hypoxanthine <-> deoxyinosine + Pi | cytosol | 2.4.2.1, 2.4.2.4 | TYMP or PNP | 2301, 37803
MAR09797 | adenine + H2O -> hypoxanthine + NH3 | cytosol | - | - | - Closed in the default model.
MAR04520 | H2O + hypoxanthine + O2 -> H2O2 + xanthine | cytosol | 1.17.3.2 | XDH | 11993848, 1643670, 3010873, 8343533 Closed in the default model.
MAR04406 | glutamine + H2O + PRPP -> 5-phosphoribosylamine + glutamate + PPi | cytosol | 2.4.2.14 | PPAT | 447621, 8380692
MAR04799 | 5-phosphoribosylamine + ATP + glycine -> ADP + GAR + H+ + Pi | cytosol | 6.3.4.13 | GART | 8299947
MAR07754: Adenosine Kinase | adenosine + GTP -> AMP + GDP + H+ | cytosol | - | - | 16816105, 17403938 Closed in the default model.
MAR07803: Adenosine Kinase | adenosine + dGTP -> AMP + dGDP + H+ | cytosol | - | - | 16816105, 17403938 Closed in the default model.
MAR04573 | dGDP + H+ + PEP -> dGTP + pyruvate | cytosol | 2.7.1.40 | PKM or PKLR | 1009117, 7154942 Closed in the default model.
MAR04570 | ADP + dGTP -> ATP + dGDP | cytosol | 2.7.4.6 | NME1-NME2 or NME3 or NME4 or NME5 or NME7 or NME6 or NME1 or NME2 | 11768308, 2546816, 2832402 Closed in the default model.
MAR04081 | AMP + H2O -> adenosine + Pi | extracellular | 3.1.3.5 | ACP3 or NT5C2 or NT5C1A or NT5C3A or NT5C or NT5E or NT5C3B or RBAK or NT5C1B or NT5M or NT5C1B-RDH14 | 1550832 Closed in the default model.
MAR04482 | adenosine + H2O -> inosine + NH3 | extracellular | 3.5.4.4 | ADA2 or ADA | 15016824
MAR04082 | AMP + H2O -> adenosine + Pi | mitochondria | 3.1.3.5 | ACP3 or NT5C2 or NT5C1A or NT5C3A or NT5C or NT5E or NT5C3B or RBAK or NT5C1B or NT5M or NT5C1B-RDH14 | 1550832 Closed in the default model.
MAR04022 | GTP -> cGMP + PPi | cytosol | 4.6.1.1, 4.6.1.2 | (GUCY1B1 and GUCY1A1) or GUCY2C or ADCY2 or GUCY2F or ADCY7 or ADCY4 or GUCY2D or ADCY3 or ADCY10 or GUCY1A2 or ADCY8 or NPR2 or ADCY9 or ADCY1 or NPR1 or ADCY5 or ADCY6 | 11952099
MAR04048 | cGMP + H2O -> GMP + H+ | cytosol | 3.1.4.17, 3.1.4.35 | PDE4A or PDE8A or PDE6C or PDE4C or PDE10A or PDE8B or PDE4D or PDE1A or PDE1B or PDE11A or PDE6A or PDE6B or IL18BP or PDE5A or PDE6H or PDE3B or PDE1C or PDE6D or PDE9A or PDE7B or PDE3A or PDE4B or PDE6G or PDE2A or PDE7A | 14604994 Closed in the default model.
MAR04080 | AMP + H2O -> IMP + NH3 | cytosol | 3.5.4.17, 3.5.4.6 | AMPD2 or AMPD1 or AMPD3 | 12482028, 7034783 Closed in the default model.
MAR04086 | AMP + PPi <-> adenine + PRPP | extracellular | 2.4.2.7 | APRT | 6778226, 692402
MAR04134 | GDP + H2O -> GMP + H+ + Pi | extracellular | 3.6.1.5, 3.6.1.6, 3.6.1.42 | ENTPD2 or ENTPD1 or ENTPD3 or CANT1 or ENTPD5 or ENTPD8 or ENTPD4 or ENTPD6 | 8529670
MAR04450 | GMP + H2O -> guanosine + Pi | extracellular | 3.1.3.5 | ACP3 or NT5C2 or NT5C1A or NT5C3A or NT5C or NT5E or NT5C3B or RBAK or NT5C1B or NT5M or NT5C1B-RDH14 | 10899995
MAR04135 | ADP + GDP <-> ATP + GMP | mitochondria | 2.7.4.8 | GUK1 | 8663313
MAR04451 | ADP + GMP + H+ -> ATP + guanosine | mitochondria | 2.7.1.73 | - | -
MAR04168 | GTP + H2O -> GMP + H+ + PPi | cytosol | 3.6.1.19, 3.6.1.8 | ITPA | 11278832, 4310599
MAR04171 | GDP + H+ + PEP -> GTP + pyruvate | cytosol | 2.7.1.40 | PKM or PKLR | 1009117, 7154942
MAR04290 | H2O + ITP -> H+ + IDP + Pi | extracellular | 3.6.1.5 | ENTPD1 or ENTPD3 or ENTPD8 | 15652174, 16752921, 17095758 Closed in the default model.
MAR04486 | glucose + ITP -> glucose-6-phosphate + H+ + IDP | cytosol | 2.7.1.1 | HKDC1 or HK1 or HK2 or HK3 | 16906315, 7061426, 7150652, 8717435 Closed in the default model.
MAR04488 | fructose + ITP -> fructose-6-phosphate + H+ + IDP | cytosol | 2.7.1.1 | HKDC1 or HK1 or HK2 or HK3 | 16906315, 7061426, 7150652, 8717435 Closed in the default model.
MAR04492 | ITP + mannose -> H+ + IDP + mannose-6-phosphate | cytosol | 2.7.1.1 | HKDC1 or HK1 or HK2 or HK3 | 16906315, 7061426, 7150652, 8717435 Closed in the default model.
MAR04495 | glucosamine + ITP -> glucosamine-6-phosphate + H+ + IDP | cytosol | 2.7.1.1 | HKDC1 or HK1 or HK2 or HK3 | 16906315, 7061426, 7150652, 8717435 Closed in the default model.
MAR04611 | ATP + thioredoxin -> dATP + H2O + oxidized thioredoxin | cytosol | 1.17.4.1 | (RRM2B and TXN2 and RRM1 and RRM2) or (RRM2B and TXN and RRM1 and RRM2) | 6121703, 8074691
MAR04487 | dATP + glucose -> dADP + glucose-6-phosphate + H+ | cytosol | 2.7.1.1 | HKDC1 or HK1 or HK2 or HK3 | 16906315, 7061426, 7150652, 8717435 Closed in the default model.
MAR04421 | dADP + H+ + PEP -> dATP + pyruvate | cytosol | 2.7.1.40 | PKM or PKLR | 1009117, 7154942 Closed in the default model.
MAR04489 | dATP + fructose -> dADP + fructose-6-phosphate + H+ | cytosol | 2.7.1.1 | HKDC1 or HK1 or HK2 or HK3 | 16906315, 7061426, 7150652, 8717435 Closed in the default model.
MAR04480 | ADP + dADP <-> ATP + dAMP | cytosol | 2.7.4.11, 2.7.4.3 | AK2 or ACADVL or AK6 or ACOX3 or AK1 or ACADM or AK7 or AK3 or ACAD8 or AK5 or AK9 or AK4 or AK8 or ACAD9 | 11768308
MAR04632 | dAMP + H2O -> deoxyadenosine + Pi | cytosol | 3.1.3.5 | ACP3 or NT5C2 or NT5C1A or NT5C3A or NT5C or NT5E or NT5C3B or RBAK or NT5C1B or NT5M or NT5C1B-RDH14 | 11690631, 17405878, 6284244, 7999131 Closed in the default model.
MAR04493 | dATP + mannose -> dADP + H+ + mannose-6-phosphate | cytosol | 2.7.1.1 | HKDC1 or HK1 or HK2 or HK3 | 16906315, 7061426, 7150652, 8717435 Closed in the default model.
MAR04496 | dATP + glucosamine -> dADP + glucosamine-6-phosphate + H+ | cytosol | 2.7.1.1 | HKDC1 or HK1 or HK2 or HK3 | 16906315, 7061426, 7150652, 8717435
MAR04044 | ADP + dATP -> ATP + dADP | cytosol | 2.7.4.6 | NME1-NME2 or NME3 or NME4 or NME5 or NME7 or NME6 or NME1 or NME2 | 11768308 Closed in the default model.
MAR04612 | ADP + thioredoxin -> dADP + H2O + oxidized thioredoxin | cytosol | 1.17.4.1 | (RRM2B and TXN2 and RRM1 and RRM2) or (RRM2B and TXN and RRM1 and RRM2) | 6121703, 8074691
MAR04614 | GTP + thioredoxin -> dGTP + H2O + oxidized thioredoxin | cytosol | 1.17.4.1 | (RRM2B and TXN2 and RRM1 and RRM2) or (RRM2B and TXN and RRM1 and RRM2) | 6121703, 8074691
MAR04615 | GDP + thioredoxin -> dGDP + H2O + oxidized thioredoxin | cytosol | 1.17.4.1 | (RRM2B and TXN2 and RRM1 and RRM2) or (RRM2B and TXN and RRM1 and RRM2) | 6121703, 8074691
MAR04617 | CTP + thioredoxin -> dCTP + H2O + oxidized thioredoxin | cytosol | 1.17.4.1 | (RRM2B and TXN2 and RRM1 and RRM2) or (RRM2B and TXN and RRM1 and RRM2) | 6121703, 8074691
MAR04618 | thioredoxin + UTP -> dUTP + H2O + oxidized thioredoxin | cytosol | 1.17.4.1 | (RRM2B and TXN2 and RRM1 and RRM2) or (RRM2B and TXN and RRM1 and RRM2) | 6121703, 8074691
MAR04619 | CDP + thioredoxin -> dCDP + H2O + oxidized thioredoxin | cytosol | 1.17.4.1 | (RRM2B and TXN2 and RRM1 and RRM2) or (RRM2B and TXN and RRM1 and RRM2) | 6121703, 8074691
MAR04621 | thioredoxin + UDP -> dUDP + H2O + oxidized thioredoxin | cytosol | 1.17.4.1 | (RRM2B and TXN2 and RRM1 and RRM2) or (RRM2B and TXN and RRM1 and RRM2) | 6121703, 8074691
MAR04804 | 5-phosphoribosyl-4-carboxy-5-aminoimidazole + H+ <-> AIR + CO2 | cytosol | 4.1.1.21 | PAICS | 4772278
MAR04808 | ATP + glutamine + H2O + N-formyl-GAR -> 5-phosphoribosylformylglycinamidine + ADP + glutamate + H+ + Pi | cytosol | 6.3.5.3 | PFAS | 6722784
MAR04802 | 5-phosphoribosylformylglycinamidine + ATP -> ADP + AIR + 2 H+ + Pi | cytosol | 6.3.3.1 | GART | 4084560
MAR04810 | 5-phosphoribosyl-4-carboxy-5-aminoimidazole + aspartate + ATP -> ADP + H+ + Pi + SAICAR | cytosol | 6.3.2.6 | PAICS | 17224163
MAR04812 | AICAR + fumarate <-> SAICAR | cytosol | 4.3.2.2 | TNRC6B or ADSL | 1872474
MAR04814 | 10-formyl-THF + AICAR <-> FAICAR + THF | cytosol | 2.1.2.3 | ATIC | 11381136
MAR05301 | GTP + uridine -> GDP + H+ + UMP | cytosol | 2.7.1.48 | UCK1 or UCK2 or UCKL1 | - Closed in the default model.
MAR06603 | H2O2 + urate -> alloxan + 2 H+ + urea | extracellular | 1.11.1.7 | PRDX6 or EPX or PXDN or PXDNL or LPO | 10600166 Closed in the default model.
MAR07144 | ADP-ribose + H2O -> AMP + 2 H+ + ribose-5-phosphate | cytosol | 3.6.1.13, 3.6.1.53 | TRPM2 or NUDT5 or ADPRM or NUDT9 | - Closed in the default model.
MAR08755 | H2O + hypoxanthine + O2 -> H2O2 + xanthine | peroxisome | 1.17.3.2 | XDH | - Closed in the default model.
MAR04648 | H2O + NAD+ + xanthine -> H+ + NADH + urate | peroxisome | 1.17.1.4 | XDH | 11246119, 12632927 Closed in the default model.
MAR04650 | H2O + O2 + xanthine -> H2O2 + urate | peroxisome | 1.17.3.2 | XDH | 16087479, 1643670, 16756494, 18600557, 8343533 Closed in the default model.
MAR04016 | ADP + GTP -> ATP + GDP | cytosol | 2.7.4.6 | NME1-NME2 or NME3 or NME4 or NME5 or NME7 or NME6 or NME1 or NME2 | 11768308 Closed in the default model.
MAR04018 | ADP + GTP -> ATP + GDP | mitochondria | 2.7.4.6 | NME1-NME2 or NME3 or NME4 or NME5 or NME7 or NME6 or NME1 or NME2 | 11768308 Closed in the default model.
MAR04291 | ADP + ITP -> ATP + IDP | cytosol | 2.7.4.6 | NME1-NME2 or NME3 or NME4 or NME5 or NME7 or NME6 or NME1 or NME2 | 11768308 Closed in the default model.
MAR04420 | ADP + dATP -> ATP + dADP | mitochondria | 2.7.4.6 | NME1-NME2 or NME3 or NME4 or NME5 or NME7 or NME6 or NME1 or NME2 | 11768308 Closed in the default model.
MAR04572 | ADP + dGTP -> ATP + dGDP | mitochondria | 2.7.4.6 | NME1-NME2 or NME3 or NME4 or NME5 or NME7 or NME6 or NME1 or NME2 | 11768308, 2546816, 2832402 Closed in the default model.